Channel-type facilitator in an organism or community that the file does not name
Subsystem of SRR9220484.asm1 (Gibbons-Lab/2021_microbiome_course_data), a genome-scale metabolic model of an organism or community that the file does not name. It holds 3 reactions and 10 genes.
The model file names no subsystems; reactions are grouped by the subsystem or pathway that their identifiers have in BiGG, VMH, KEGG or MetaCyc, so a group may be only a fragment of its pathway.

reaction | equation | compartment | EC | gene rule | PMID
Potassium transport out via proton antiport | H+ [extracellular space] + Potassium [cytosol] → H+ [cytosol] + Potassium [extracellular space] | several | - | k141_104_25 | -
Nitrite transport, extracellular | Nitrite [cytosol] ⇌ Nitrite [extracellular space] | several | - | k141_162_48 or k141_19_5 or k141_56_30 or k141_72_178 or k141_74_30 | -
Cation Diffusion Facilitator (Cdf) Tcdb:2.A.4.2.3 | Zinc [extracellular space] → Zinc [cytosol] | several | - | k141_115_66 or k141_7_216 or k141_84_12 or k141_88_47 | -

Genes: k141_104_25, k141_162_48, k141_19_5, k141_56_30, k141_72_178, k141_74_30, k141_115_66, k141_7_216, k141_84_12, k141_88_47